model_aferrooxidans_tese (ruirnunes/MicrobialCommunity): Lysine biosynthesis
Organism: an organism or community that the file does not name
15 reactions and 15 genes.

1. L-Aspartate 4-semialdehyde + Orthophosphate + NADP+ <=> 4-Phospho-L-aspartate + NADPH + H+, EC 1.2.1.11
   NADP+ + L-Aspartate 4-semialdehyde + Orthophosphate <=> NADPH + H+ + 4-Phospho-L-aspartate  (cytoplasmic)
   Genes: Afer_0112
   KEGG R02291

2. L-Aspartate 4-semialdehyde + NADPH + H+ => L-Homoserine + NADP+, EC 1.1.1.3
   NADPH + L-Aspartate 4-semialdehyde + H+ => L-Homoserine + NADP+  (cytoplasmic)
   Genes: Afer_1813
   KEGG R01775

3. L-Aspartate 4-semialdehyde + NADH + H+ => L-Homoserine + NAD+, EC 1.1.1.3
   L-Aspartate 4-semialdehyde + NADH + H+ => L-Homoserine + NAD+  (cytoplasmic)
   Genes: Afer_1813
   KEGG R01773

4. L-Aspartate 4-semialdehyde + Pyruvate => (2S,4S)-4-Hydroxy-2,3,4,5-tetrahydrodipicolinate + H2O, EC 4.3.3.7
   L-Aspartate 4-semialdehyde + Pyruvate => (2S,4S)-4-Hydroxy-2,3,4,5-tetrahydrodipicolinate + H2O  (cytoplasmic)
   Genes: Afer_0646
   KEGG R10147

5. (2S,4S)-4-Hydroxy-2,3,4,5-tetrahydrodipicolinate + NADPH + H+ => 2,3,4,5-Tetrahydrodipicolinate + NADP+ + H2O, EC 1.17.1.8
   (2S,4S)-4-Hydroxy-2,3,4,5-tetrahydrodipicolinate + NADPH + H+ => NADP+ + 2,3,4,5-Tetrahydrodipicolinate + H2O  (cytoplasmic)
   Genes: Afer_0645
   KEGG R04199

6. Succinyl-CoA + 2,3,4,5-Tetrahydrodipicolinate + H2O => CoA + N-Succinyl-2-L-amino-6-oxoheptanedioate, EC 2.3.1.117
   Succinyl-CoA + 2,3,4,5-Tetrahydrodipicolinate + H2O => CoA + N-Succinyl-2-L-amino-6-oxoheptanedioate  (cytoplasmic)
   Genes: Afer_0660
   KEGG R04365

7. N-Succinyl-2-L-amino-6-oxoheptanedioate + L-Glutamate => N-Succinyl-LL-2,6-diaminoheptanedioate + 2-Oxoglutarate, EC 2.6.1.17
   L-Glutamate + N-Succinyl-2-L-amino-6-oxoheptanedioate => N-Succinyl-LL-2,6-diaminoheptanedioate + 2-Oxoglutarate  (cytoplasmic)
   Genes: Afer_1935
   KEGG R04475

8. LL-2,6-Diaminoheptanedioate + 2-Oxoglutarate <=> 2,3,4,5-Tetrahydrodipicolinate + L-Glutamate + H2O, EC 2.6.1.83
   LL-2,6-Diaminoheptanedioate + 2-Oxoglutarate <=> 2,3,4,5-Tetrahydrodipicolinate + L-Glutamate + H2O  (cytoplasmic)
   Genes: Afer_0939 or Afer_0659
   KEGG R07613

9. N-Succinyl-LL-2,6-diaminoheptanedioate + H2O => Succinate + LL-2,6-Diaminoheptanedioate, EC 3.5.1.18
   N-Succinyl-LL-2,6-diaminoheptanedioate + H2O => Succinate + LL-2,6-Diaminoheptanedioate  (cytoplasmic)
   Genes: Afer_0661
   KEGG R02734

10. LL-2,6-Diaminoheptanedioate <=> meso-2,6-Diaminoheptanedioate, EC 5.1.1.7
   LL-2,6-Diaminoheptanedioate <=> meso-2,6-Diaminoheptanedioate  (cytoplasmic)
   Genes: Afer_0657
   KEGG R02735

11. ATP + UDP-N-acetylmuramoyl-L-alanyl-D-glutamate + meso-2,6-Diaminoheptanedioate => ADP + Orthophosphate + UDP-N-acetylmuramoyl-L-alanyl-gamma-D-glutamyl-meso-2,6-diaminopimelate, EC 6.3.2.13
   UDP-N-acetylmuramoyl-L-alanyl-D-glutamate + ATP + meso-2,6-Diaminoheptanedioate => ADP + UDP-N-acetylmuramoyl-L-alanyl-gamma-D-glutamyl-meso-2,6-diaminopimelate + Orthophosphate  (cytoplasmic)
   Genes: Afer_1249 or Afer_1816
   KEGG R02788

12. ATP + UDP-N-acetylmuramoyl-L-alanyl-gamma-D-glutamyl-meso-2,6-diaminopimelate + D-Alanyl-D-alanine => ADP + Orthophosphate + UDP-N-acetylmuramoyl-L-alanyl-D-glutamyl-6-carboxy-L-lysyl-D-alanyl-D-alanine, EC 6.3.2.10
   UDP-N-acetylmuramoyl-L-alanyl-gamma-D-glutamyl-meso-2,6-diaminopimelate + ATP + D-Alanyl-D-alanine => ADP + UDP-N-acetylmuramoyl-L-alanyl-D-glutamyl-6-carboxy-L-lysyl-D-alanyl-D-alanine + Orthophosphate  (cytoplasmic)
   Genes: Afer_0598
   KEGG R04617

13. meso-2,6-Diaminoheptanedioate => L-Lysine + CO2, EC 4.1.1.20
   meso-2,6-Diaminoheptanedioate => L-Lysine + CO2  (cytoplasmic)
   Genes: Afer_1814
   KEGG R00451

14. (2S,4S)-4-Hydroxy-2,3,4,5-tetrahydrodipicolinate + NADH + H+ => 2,3,4,5-Tetrahydrodipicolinate + NAD+ + H2O, EC 1.17.1.8
   (2S,4S)-4-Hydroxy-2,3,4,5-tetrahydrodipicolinate + NADH + H+ => 2,3,4,5-Tetrahydrodipicolinate + NAD+ + H2O  (cytoplasmic)
   Genes: Afer_0645
   KEGG R04198

15. ATP + L-Aspartate => ADP + 4-Phospho-L-aspartate, EC 2.7.2.4
   L-Aspartate + ATP => ADP + 4-Phospho-L-aspartate  (cytoplasmic)
   Genes: Afer_0111
   KEGG R00480